A KEGG organism pathway
Organism: Kaistella antarctica (Prokaryotes > Bacteria > Bacteroidota > Kaistella)
Genes are placed on KEGG's reference pathway by orthology. The organism may not use every step.
Only part of this genome's gene assignments is listed here.

## Reaction sequence 1
Step 1: beta-D-Glucose 6-phosphate <=> D-Glucono-1,5-lactone 6-phosphate. beta-D-Glucose 6-phosphate + NADP+ <=> D-Glucono-1,5-lactone 6-phosphate + NADPH + H+ (R02736, EC 1.1.1.363, 1.1.1.49). Catalysed by glucose-6-phosphate 1-dehydrogenase: zwf (NCTC13489_00670). Alternatively: beta-D-Glucose 6-phosphate + NAD+ <=> D-Glucono-1,5-lactone 6-phosphate + NADH + H+ (R10907, EC 1.1.1.363). Catalysed by glucose-6-phosphate 1-dehydrogenase: zwf.
Step 2: D-Glucono-1,5-lactone 6-phosphate <=> 6-Phospho-D-gluconate. D-Glucono-1,5-lactone 6-phosphate + H2O <=> 6-Phospho-D-gluconate (R02035, EC 3.1.1.31). Catalysed by 6-phosphogluconolactonase: pgl (NCTC13489_00671).
Step 3: 6-Phospho-D-gluconate <=> D-Ribulose 5-phosphate. 6-Phospho-D-gluconate + NADP+ <=> D-Ribulose 5-phosphate + CO2 + NADPH + H+ (R01528, EC 1.1.1.44). Catalysed by 6-phosphogluconate dehydrogenase: yqjI (NCTC13489_00669). Alternatively: 6-Phospho-D-gluconate + NAD+ <=> D-Ribulose 5-phosphate + CO2 + NADH + H+ (R10221, EC 1.1.1.343). Catalysed by 6-phosphogluconate dehydrogenase: yqjI.

## Reaction sequence 2 (genes listed for only part of it)
Step 1: D-Fructose 6-phosphate + D-Glyceraldehyde 3-phosphate <=> D-Erythrose 4-phosphate + D-Xylulose 5-phosphate. Reaction R01067.
Step 2: D-Erythrose 4-phosphate + D-Fructose 6-phosphate <=> Sedoheptulose 7-phosphate + D-Glyceraldehyde 3-phosphate. Sedoheptulose 7-phosphate + D-Glyceraldehyde 3-phosphate <=> D-Erythrose 4-phosphate + D-Fructose 6-phosphate (R08575, EC 2.2.1.2). Catalysed by transaldolase: tal_1 (NCTC13489_00668), tal_2 (NCTC13489_01033).
Step 3: Sedoheptulose 7-phosphate + D-Glyceraldehyde 3-phosphate <=> D-Ribose 5-phosphate + D-Xylulose 5-phosphate. Reaction R01641.
Step 4: D-Xylulose 5-phosphate <=> D-Ribulose 5-phosphate. D-Ribulose 5-phosphate <=> D-Xylulose 5-phosphate (R01529, EC 5.1.3.1). Catalysed by ribulose-phosphate 3-epimerase: rpe (NCTC13489_00792).
Step 5: D-Ribulose 5-phosphate <=> D-Ribose 5-phosphate. D-Ribose 5-phosphate <=> D-Ribulose 5-phosphate (R01056, EC 5.3.1.6). Catalysed by ribose 5-phosphate isomerase B: rpiB_1 (NCTC13489_00667), rpiB_2 (NCTC13489_02167).

## Reaction sequence 3
Step 1: Phosphoenolpyruvate + CO2 <=> Oxaloacetate. Orthophosphate + Oxaloacetate <=> H2O + Phosphoenolpyruvate + CO2 (R00345, EC 4.1.1.31). Catalysed by phosphoenolpyruvate carboxylase: ppc_1 (NCTC13489_00124), ppc_2 (NCTC13489_01396).
Step 2: Oxaloacetate <=> (S)-Malate. (S)-Malate + NAD+ <=> Oxaloacetate + NADH + H+ (R00342, EC 1.1.1.37). Catalysed by malate dehydrogenase: mdh (NCTC13489_02732).

## Reaction sequence 4 (genes listed for only part of it)
Step 1: beta-D-Glucose 6-phosphate <=> D-Glucono-1,5-lactone 6-phosphate. Reaction R02736 (zwf), as in step 1 of reaction sequence 1. Alternatively: Reaction R10907 (zwf), as in step 1 of reaction sequence 1.
Step 2: D-Glucono-1,5-lactone 6-phosphate <=> 6-Phospho-D-gluconate. Reaction R02035 (pgl), as in step 2 of reaction sequence 1.
Step 3: 6-Phospho-D-gluconate <=> D-Ribulose 5-phosphate. Reaction R01528 (yqjI), as in step 3 of reaction sequence 1. Alternatively: Reaction R10221 (yqjI), as in step 3 of reaction sequence 1.
Step 4: D-Ribulose 5-phosphate <=> D-Xylulose 5-phosphate. Reaction R01529 (rpe), as in step 4 of reaction sequence 2.
Step 5: From the product of step 3: D-Ribulose 5-phosphate <=> D-Ribose 5-phosphate. Reaction R01056 (rpiB_1, rpiB_2), as in step 5 of reaction sequence 2.
Step 6: D-Ribose 5-phosphate + D-Xylulose 5-phosphate <=> Sedoheptulose 7-phosphate + D-Glyceraldehyde 3-phosphate. Reaction R01641.
Step 7: Sedoheptulose 7-phosphate + D-Glyceraldehyde 3-phosphate <=> D-Erythrose 4-phosphate + D-Fructose 6-phosphate. Reaction R08575 (tal_1, tal_2), as in step 2 of reaction sequence 2.
Step 8: D-Erythrose 4-phosphate + D-Xylulose 5-phosphate <=> D-Fructose 6-phosphate + D-Glyceraldehyde 3-phosphate. Reaction R01067.
Step 9: D-Fructose 6-phosphate <=> alpha-D-Glucose 6-phosphate. alpha-D-Glucose 6-phosphate <=> D-Fructose 6-phosphate (R13199, EC 5.3.1.9). Catalysed by glucose-6-phosphate isomerase: pgi (NCTC13489_02348).
Step 10: alpha-D-Glucose 6-phosphate <=> beta-D-Glucose 6-phosphate (R02739, EC 5.3.1.9). Catalysed by glucose-6-phosphate isomerase: pgi.

## Reaction sequence 5 (genes listed for only part of it)
Step 1: CO2 + D-Ribulose 1,5-bisphosphate <=> 3-Phospho-D-glycerate. Reaction R00024.
Step 2: 3-Phospho-D-glycerate <=> 3-Phospho-D-glyceroyl phosphate. ATP + 3-Phospho-D-glycerate <=> ADP + 3-Phospho-D-glyceroyl phosphate (R01512, EC 2.7.2.3). Catalysed by phosphoglycerate kinase: pgk (NCTC13489_02168).
Step 3: 3-Phospho-D-glyceroyl phosphate <=> D-Glyceraldehyde 3-phosphate. D-Glyceraldehyde 3-phosphate + Orthophosphate + NAD+ <=> 3-Phospho-D-glyceroyl phosphate + NADH + H+ (R01061, EC 1.2.1.12). Catalysed by glyceraldehyde 3-phosphate dehydrogenase (phosphorylating): gapA (NCTC13489_01183).
Step 4: D-Glyceraldehyde 3-phosphate <=> Glycerone phosphate (R01015, EC 5.3.1.1). Catalysed by triosephosphate isomerase (TIM): tpiA (NCTC13489_00870).
Step 5: D-Glyceraldehyde 3-phosphate + Glycerone phosphate <=> D-Fructose 1,6-bisphosphate. D-Fructose 1,6-bisphosphate <=> Glycerone phosphate + D-Glyceraldehyde 3-phosphate (R01068, EC 4.1.2.13). Catalysed by fructose-bisphosphate aldolase, class II: fbaA (NCTC13489_02264).
Step 6: D-Fructose 1,6-bisphosphate <=> D-Fructose 6-phosphate. D-Fructose 1,6-bisphosphate + H2O <=> D-Fructose 6-phosphate + Orthophosphate (R00762, EC 3.1.3.11). Catalysed by fructose-1,6-bisphosphatase I: fbp (NCTC13489_02791).
Step 7: D-Fructose 6-phosphate + D-Glyceraldehyde 3-phosphate <=> D-Erythrose 4-phosphate + D-Xylulose 5-phosphate. Reaction R01067.
Step 8: D-Erythrose 4-phosphate + Glycerone phosphate <=> Sedoheptulose 1,7-bisphosphate. Sedoheptulose 1,7-bisphosphate <=> Glycerone phosphate + D-Erythrose 4-phosphate (R01829, EC 4.1.2.13). Catalysed by fructose-bisphosphate aldolase, class II: fbaA.
Step 9: From the product of step 7: D-Erythrose 4-phosphate + D-Fructose 6-phosphate <=> Sedoheptulose 7-phosphate + D-Glyceraldehyde 3-phosphate. Reaction R08575 (tal_1, tal_2), as in step 2 of reaction sequence 2.
Step 10: From the product of step 8: Sedoheptulose 1,7-bisphosphate <=> Sedoheptulose 7-phosphate. Reaction R01845.
Step 11: Sedoheptulose 7-phosphate + D-Glyceraldehyde 3-phosphate <=> D-Ribose 5-phosphate + D-Xylulose 5-phosphate. Reaction R01641.
Step 12: D-Ribose 5-phosphate <=> D-Ribulose 5-phosphate. Reaction R01056 (rpiB_1, rpiB_2), as in step 5 of reaction sequence 2.
Step 13: From the product of step 11: D-Xylulose 5-phosphate <=> D-Ribulose 5-phosphate. Reaction R01529 (rpe), as in step 4 of reaction sequence 2.
Step 14: D-Ribulose 5-phosphate <=> D-Ribulose 1,5-bisphosphate. Reaction R01523.

## Reaction sequence 6 (genes listed for only part of it)
Step 1: Acetyl-CoA <=> Pyruvate. Reaction R01196 or R10866.
Step 2: Pyruvate <=> Phosphoenolpyruvate. Reaction R00199 or R00206.
Step 3: Phosphoenolpyruvate <=> Oxaloacetate. Reaction R00345 (ppc_1, ppc_2), as in step 1 of reaction sequence 3.
Step 4: Oxaloacetate <=> (S)-Malate. Reaction R00342 (mdh), as in step 2 of reaction sequence 3.
Step 5: (S)-Malate <=> Fumarate. (S)-Malate <=> Fumarate + H2O (R01082, EC 4.2.1.2). Catalysed by fumarate hydratase, class I: fumA (NCTC13489_02283); fumarate hydratase, class II: fumC (NCTC13489_02285).
Step 6: Fumarate <=> Succinate. Quinone + Succinate <=> Hydroquinone + Fumarate (R02164, EC 1.3.5.1). Catalysed by succinate dehydrogenase flavoprotein subunit: frdA_1 (NCTC13489_01397), frdA_2 (NCTC13489_02582); succinate dehydrogenase iron-sulfur subunit: frdB_1 (NCTC13489_01398), frdB_2 (NCTC13489_02583).
Step 7: Succinate <=> Succinyl-CoA. ATP + Succinate + CoA <=> ADP + Orthophosphate + Succinyl-CoA (R00405, EC 6.2.1.5). Catalysed by succinyl-CoA synthetase alpha subunit: sucD (NCTC13489_01502); succinyl-CoA synthetase beta subunit: sucC (NCTC13489_02522).
Step 8: Succinyl-CoA <=> 2-Oxoglutarate. Reaction R01197.
Step 9: 2-Oxoglutarate <=> Isocitrate. Isocitrate + NADP+ <=> 2-Oxoglutarate + CO2 + NADPH + H+ (R00267, EC 1.1.1.42). Catalysed by isocitrate dehydrogenase: icd (NCTC13489_00564).
Step 10: Isocitrate <=> cis-Aconitate. Isocitrate <=> cis-Aconitate + H2O (R01900, EC 4.2.1.3). Catalysed by aconitate hydratase A / 2-methylisocitrate dehydratase: acn (NCTC13489_02384).
Step 11: cis-Aconitate <=> Citrate. Citrate <=> cis-Aconitate + H2O (R01325, EC 4.2.1.3). Catalysed by aconitate hydratase A / 2-methylisocitrate dehydratase: acn.
Step 12: Citrate <=> (3S)-Citryl-CoA. Reaction R01322.
Step 13: (3S)-Citryl-CoA <=> Oxaloacetate + Acetyl-CoA. Reaction R00354.

## Reaction sequence 7 (genes listed for only part of it)
Step 1: Oxaloacetate + Propanoyl-CoA <=> 2-Methylcitrate. Reaction R00931.
Step 2: 2-Methylcitrate <=> 2-Methyl-trans-aconitate. Reaction R11263.
Step 3: 2-Methyl-trans-aconitate <=> (Z)-But-2-ene-1,2,3-tricarboxylate. Reaction R11264.
Step 4: (Z)-But-2-ene-1,2,3-tricarboxylate <=> (2S,3R)-3-Hydroxybutane-1,2,3-tricarboxylate. (2S,3R)-3-Hydroxybutane-1,2,3-tricarboxylate <=> (Z)-But-2-ene-1,2,3-tricarboxylate + H2O (R04425, EC 4.2.1.99). Catalysed by aconitate hydratase A / 2-methylisocitrate dehydratase: acn.
Step 5: (2S,3R)-3-Hydroxybutane-1,2,3-tricarboxylate <=> Succinate. (2S,3R)-3-Hydroxybutane-1,2,3-tricarboxylate <=> Pyruvate + Succinate (R00409, EC 4.1.3.30). Catalysed by isocitrate/methylisocitrate lyase: aceA (NCTC13489_01193).
Step 6: Succinate <=> Fumarate. Reaction R02164 (frdA_1, frdA_2, frdB_1, frdB_2), as in step 6 of reaction sequence 6.
Step 7: Fumarate <=> (S)-Malate. Reaction R01082 (fumA, fumC), as in step 5 of reaction sequence 6.
Step 8: (S)-Malate <=> Oxaloacetate. Reaction R00342 (mdh), as in step 2 of reaction sequence 3. Alternatively: (S)-Malate + Quinone <=> Oxaloacetate + Hydroquinone (R00361, EC 1.1.5.4). Catalysed by malate dehydrogenase (quinone): mqo (NCTC13489_01047).

## Reaction sequence 8 (genes listed for only part of it)
Step 1: Nitrate <=> Nitrite. Reaction R00798.
Step 2: Nitrite <=> Nitric oxide. Nitric oxide + H2O + Ferricytochrome c <=> Nitrite + Ferrocytochrome c + H+ (R00783, EC 1.7.2.1). Catalysed by nitrite reductase (NO-forming): aniA (NCTC13489_02610). Alternatively: Nitric oxide + H2O + Oxidized azurin <=> Nitrite + Reduced azurin + H+ (R00785, EC 1.7.2.1). Catalysed by nitrite reductase (NO-forming): aniA.
Step 3: Nitric oxide <=> Nitrous oxide. Reaction R00294.
Step 4: Nitrous oxide <=> Nitrogen. Nitrogen + 2 Ferricytochrome c + H2O <=> Nitrous oxide + 2 Ferrocytochrome c + 2 H+ (R02804, EC 1.7.2.4). Catalysed by nitrous-oxide reductase: nosZ (NCTC13489_02722).

## Further reactions
- Acetyl-CoA <=> Malonyl-CoA. ATP + Acetyl-CoA + HCO3- <=> ADP + Orthophosphate + Malonyl-CoA (R00742, EC 6.4.1.2). Catalysed by acetyl-CoA carboxylase, biotin carboxylase subunit: accC (NCTC13489_02678); acetyl-CoA carboxylase carboxyl transferase subunit alpha: accA (NCTC13489_02688); acetyl-CoA carboxylase carboxyl transferase subunit beta: accD (NCTC13489_02265); acetyl-CoA carboxylase biotin carboxyl carrier protein: accB (NCTC13489_02677).
- (R)-Methylmalonyl-CoA <=> Succinyl-CoA (R00833, EC 5.4.99.2). Catalysed by methylmalonyl-CoA mutase: mutB_1 (NCTC13489_00545), mutB_2 (NCTC13489_02278).
- (S)-3-Hydroxybutanoyl-CoA <=> Acetoacetyl-CoA. (S)-3-Hydroxybutanoyl-CoA + NAD+ <=> Acetoacetyl-CoA + NADH + H+ (R01975, EC 1.1.1.35). Catalysed by 3-hydroxyacyl-CoA dehydrogenase: NCTC13489_00536.
- Acetoacetyl-CoA <=> Acetyl-CoA. 2 Acetyl-CoA <=> CoA + Acetoacetyl-CoA (R00238, EC 2.3.1.16, 2.3.1.9). Catalysed by acetyl-CoA C-acetyltransferase: thlA_2 (NCTC13489_00556); acetyl-CoA acyltransferase: thlA_1 (NCTC13489_00534).
- (R)-3-Hydroxybutanoyl-CoA <=> Crotonoyl-CoA. (R)-3-Hydroxybutanoyl-CoA <=> Crotonoyl-CoA + H2O (R03027, EC 4.2.1.55). Catalysed by 3-hydroxybutyryl-CoA dehydratase: phaJ (NCTC13489_01890).
- Oxaloacetate + Acetyl-CoA <=> Citrate. Citrate + CoA <=> Acetyl-CoA + H2O + Oxaloacetate (R00351, EC 2.3.3.1). Catalysed by citrate synthase: gltA2 (NCTC13489_02564).
- Isocitrate <=> Oxalosuccinate. Isocitrate + NADP+ <=> Oxalosuccinate + NADPH + H+ (R01899, EC 1.1.1.42). Catalysed by isocitrate dehydrogenase: icd.
- Oxalosuccinate <=> 2-Oxoglutarate. Oxalosuccinate <=> 2-Oxoglutarate + CO2 (R00268, EC 1.1.1.42). Catalysed by isocitrate dehydrogenase: icd.
- 2-Oxoglutarate <=> L-Glutamate. L-Glutamate + NADP+ + H2O <=> 2-Oxoglutarate + Ammonia + NADPH + H+ (R00248, EC 1.4.1.4). Catalysed by glutamate dehydrogenase (NADP+): gdh (NCTC13489_02106).
- 5-Oxopentanoate <=> Glutarate. 5-Oxopentanoate + NAD+ + H2O <=> Glutarate + NADH + H+ (R02401, EC 1.2.1.20). Catalysed by succinate-semialdehyde dehydrogenase / glutarate-semialdehyde dehydrogenase: sad (NCTC13489_02751).
- L-2-Aminoadipate 6-semialdehyde <=> L-2-Aminoadipate (R13037). Catalysed by L-aminoadipate-semialdehyde dehydrogenase: gabD (NCTC13489_00430).
- Glycine <=> L-Serine. 5,10-Methylenetetrahydrofolate + Glycine + H2O <=> Tetrahydrofolate + L-Serine (R00945, EC 2.1.2.1). Catalysed by glycine hydroxymethyltransferase: glyA2 (NCTC13489_01595).
- 2-Phospho-D-glycerate <=> Phosphoenolpyruvate. 2-Phospho-D-glycerate <=> Phosphoenolpyruvate + H2O (R00658, EC 4.2.1.11). Catalysed by enolase 1/2/3: eno (NCTC13489_02563).
- 2-Hydroxy-6-ketononatrienedioate <=> 2-Hydroxy-2,4-pentadienoate. 2-Hydroxy-6-ketononatrienedioate + H2O <=> 2-Hydroxy-2,4-pentadienoate + Fumarate (R06789, EC 3.7.1.14). Catalysed by 2-hydroxy-6-oxonona-2,4-dienedioate hydrolase: mhpC_1 (NCTC13489_02242).
- Phenylacetyl-CoA <=> 2-(1,2-Epoxy-1,2-dihydrophenyl)acetyl-CoA. Phenylacetyl-CoA + Oxygen + NADPH + H+ <=> 2-(1,2-Epoxy-1,2-dihydrophenyl)acetyl-CoA + H2O + NADP+ (R09838, EC 1.14.13.149). Catalysed by ring-1,2-phenylacetyl-CoA epoxidase subunit PaaA: paaA (NCTC13489_02495); ring-1,2-phenylacetyl-CoA epoxidase subunit PaaC: paaC (NCTC13489_02623); ring-1,2-phenylacetyl-CoA epoxidase subunit PaaE: hmp_1 (NCTC13489_00541), hmp_2 (NCTC13489_02497).
- 2-(1,2-Epoxy-1,2-dihydrophenyl)acetyl-CoA <=> 2-Oxepin-2(3H)-ylideneacetyl-CoA (R09837, EC 5.3.3.18). Catalysed by 2-(1,2-epoxy-1,2-dihydrophenyl)acetyl-CoA isomerase: echA8_2 (NCTC13489_02621).
- 2-Oxepin-2(3H)-ylideneacetyl-CoA <=> 3-Oxo-5,6-dehydrosuberyl-CoA semialdehyde. 2-Oxepin-2(3H)-ylideneacetyl-CoA + H2O <=> 3-Oxo-5,6-dehydrosuberyl-CoA semialdehyde (R09836, EC 3.3.2.12). Catalysed by oxepin-CoA hydrolase / 3-oxo-5,6-dehydrosuberyl-CoA semialdehyde dehydrogenase: boxD (NCTC13489_02567).
- 3-Oxo-5,6-dehydrosuberyl-CoA semialdehyde <=> 3-Oxo-5,6-dehydrosuberyl-CoA. 3-Oxo-5,6-dehydrosuberyl-CoA semialdehyde + NADP+ + H2O <=> 3-Oxo-5,6-dehydrosuberyl-CoA + NADPH + H+ (R09820, EC 1.2.1.91). Catalysed by oxepin-CoA hydrolase / 3-oxo-5,6-dehydrosuberyl-CoA semialdehyde dehydrogenase: boxD.
- 3-Oxo-5,6-dehydrosuberyl-CoA <=> 5-Carboxy-2-pentenoyl-CoA. 3-Oxo-5,6-dehydrosuberyl-CoA + CoA <=> 5-Carboxy-2-pentenoyl-CoA + Acetyl-CoA (R09839, EC 2.3.1.223). Catalysed by 2-(1,2-epoxy-1,2-dihydrophenyl)acetyl-CoA isomerase: echA8_2.
- (3S)-3-Hydroxyadipyl-CoA <=> 3-Oxoadipyl-CoA. (3S)-3-Hydroxyadipyl-CoA + NAD+ <=> 3-Oxoadipyl-CoA + NADH + H+ (R06941, EC 1.1.1.157). Catalysed by 3-hydroxybutyryl-CoA dehydrogenase: fadB2 (NCTC13489_00485), paaH (NCTC13489_02619).
- 3-Oxoadipyl-CoA <=> Succinyl-CoA. Succinyl-CoA + Acetyl-CoA <=> CoA + 3-Oxoadipyl-CoA (R00829, EC 2.3.1.16, 2.3.1.174). Catalysed by acetyl-CoA acyltransferase: thlA_1; 3-oxoadipyl-CoA thiolase: pcaF (NCTC13489_00599).
- Coenzyme M 7-mercaptoheptanoylthreonine-phosphate heterodisulfide <=> Coenzyme B + Coenzyme M. Coenzyme M 7-mercaptoheptanoylthreonine-phosphate heterodisulfide + Dihydromethanophenazine <=> Coenzyme B + Coenzyme M + Methanophenazine (R04540, EC 1.8.98.1). Catalysed by heterodisulfide reductase subunit D: NCTC13489_02356.
- Acetate <=> Acetyl-CoA. ATP + Acetate + CoA <=> AMP + Diphosphate + Acetyl-CoA (R00235, EC 6.2.1.1). Catalysed by acetyl-CoA synthetase: acsA_1 (NCTC13489_00401).
- Formate + Tetrahydrofolate <=> 10-Formyltetrahydrofolate. Tetrahydrofolate + Formate + ATP <=> ADP + Orthophosphate + 10-Formyltetrahydrofolate (R00943, EC 6.3.4.3). Catalysed by formate--tetrahydrofolate ligase: fhs (NCTC13489_00083).
- 10-Formyltetrahydrofolate <=> 5,10-Methenyltetrahydrofolate. 5,10-Methenyltetrahydrofolate + H2O <=> 10-Formyltetrahydrofolate + H+ (R01655, EC 3.5.4.9). Catalysed by methylenetetrahydrofolate dehydrogenase (NADP+) / methenyltetrahydrofolate cyclohydrolase: folD (NCTC13489_02347).
- 5,10-Methenyltetrahydrofolate <=> 5,10-Methylenetetrahydrofolate. 5,10-Methylenetetrahydrofolate + NADP+ <=> 5,10-Methenyltetrahydrofolate + NADPH (R01220, EC 1.5.1.5). Catalysed by methylenetetrahydrofolate dehydrogenase (NADP+) / methenyltetrahydrofolate cyclohydrolase: folD.
- 5,10-Methylenetetrahydrofolate <=> 5-Methyltetrahydrofolate. 5-Methyltetrahydrofolate + NAD+ <=> 5,10-Methylenetetrahydrofolate + NADH + H+ (R07168, EC 1.5.1.54). Catalysed by methylenetetrahydrofolate reductase (NADH): metF (NCTC13489_01709).
- (2R)-3-Sulfolactate <=> 3-Sulfopyruvate. (2R)-3-Sulfolactate + NAD+ <=> 3-Sulfopyruvate + NADH + H+ (R07136, EC 1.1.1.37). Catalysed by malate dehydrogenase: mdh.
- L-Aspartate <=> 4-Phospho-L-aspartate. ATP + L-Aspartate <=> ADP + 4-Phospho-L-aspartate (R00480, EC 2.7.2.4). Catalysed by aspartate kinase: thrA_2 (NCTC13489_02792); bifunctional aspartokinase / homoserine dehydrogenase 1: thrA_1 (NCTC13489_01714).
- 4-Phospho-L-aspartate <=> L-Aspartate 4-semialdehyde. L-Aspartate 4-semialdehyde + Orthophosphate + NADP+ <=> 4-Phospho-L-aspartate + NADPH + H+ (R02291, EC 1.2.1.11). Catalysed by aspartate-semialdehyde dehydrogenase: asd (NCTC13489_01925).
- D-Fructose 6-phosphate <=> D-Fructose 1,6-bisphosphate. ATP + D-Fructose 6-phosphate <=> ADP + D-Fructose 1,6-bisphosphate (R00756, EC 2.7.1.11). Catalysed by 6-phosphofructokinase 1: pfkA (NCTC13489_01182).
- Oxaloacetate <=> Phosphoenolpyruvate. ATP + Oxaloacetate <=> ADP + Phosphoenolpyruvate + CO2 (R00341, EC 4.1.1.49). Catalysed by phosphoenolpyruvate carboxykinase (ATP): pckA (NCTC13489_01859).
- (S)-Malate <=> Pyruvate + CO2. (S)-Malate + NADP+ <=> Pyruvate + CO2 + NADPH + H+ (R00216, EC 1.1.1.40). Catalysed by malate dehydrogenase (oxaloacetate-decarboxylating)(NADP+): maeB (NCTC13489_01695).
- Acetaldehyde <=> Acetate. Acetaldehyde + NAD+ + H2O <=> Acetate + NADH + H+ (R00710, EC 1.2.1.3). Catalysed by aldehyde dehydrogenase (NAD+): calB (NCTC13489_00251), aldA (NCTC13489_02865).
- Succinate + 2-Hydroxy-2,4-pentadienoate <=> 2-Hydroxy-6-oxonona-2,4-diene-1,9-dioate. 2-Hydroxy-2,4-pentadienoate + Succinate <=> 2-Hydroxy-6-oxonona-2,4-diene-1,9-dioate + H2O (R02603, EC 3.7.1.14). Catalysed by 2-hydroxy-6-oxonona-2,4-dienedioate hydrolase: mhpC_1.
- (S)-Malate <=> Glyoxylate. (S)-Malate + CoA <=> Acetyl-CoA + H2O + Glyoxylate (R00472, EC 2.3.3.9). Catalysed by malate synthase: aceB (NCTC13489_01194).
- Pyruvate <=> Phosphoenolpyruvate. ATP + Pyruvate <=> ADP + Phosphoenolpyruvate (R00200, EC 2.7.1.40). Catalysed by pyruvate kinase: pyk (NCTC13489_02488).
- Pyruvate <=> Acetyl-CoA. Pyruvate + CoA + NAD+ <=> Acetyl-CoA + CO2 + NADH + H+ (R00209, EC 1.2.1.104). Catalysed by pyruvate dehydrogenase E1 component subunit alpha: acoA (NCTC13489_00811); pyruvate dehydrogenase E1 component subunit beta: bfmBAB_2 (NCTC13489_01166); dihydrolipoyl dehydrogenase: pdhD (NCTC13489_00438), NCTC13489_00616; pyruvate dehydrogenase E2 component (dihydrolipoyllysine-residue acetyltransferase): pdhC_1 (NCTC13489_00810).
- Succinate semialdehyde <=> Succinate. Succinate semialdehyde + NAD+ + H2O <=> Succinate + NADH + H+ (R00713, EC 1.2.1.16). Catalysed by succinate-semialdehyde dehydrogenase / glutarate-semialdehyde dehydrogenase: sad.
- Succinate semialdehyde <=> Succinate. Succinate semialdehyde + NADP+ + H2O <=> Succinate + NADPH + H+ (R00714, EC 1.2.1.16, 1.2.1.79). Catalysed by succinate-semialdehyde dehydrogenase / glutarate-semialdehyde dehydrogenase: sad.
- (S)-3-Hydroxybutanoyl-CoA <=> Acetoacetyl-CoA. (S)-3-Hydroxybutanoyl-CoA + NADP+ <=> Acetoacetyl-CoA + NADPH + H+ (R01976, EC 1.1.1.157). Catalysed by 3-hydroxybutyryl-CoA dehydrogenase: fadB2, paaH.
- 2-Oxoglutarate <=> Succinyl-CoA. 2-Oxoglutarate + CoA + NAD+ <=> Succinyl-CoA + CO2 + NADH + H+ (R08549, EC 1.2.1.105). Catalysed by 2-oxoglutarate dehydrogenase E1 component: sucA (NCTC13489_00241); dihydrolipoyl dehydrogenase: pdhD, NCTC13489_00616; 2-oxoglutarate dehydrogenase E2 component (dihydrolipoamide succinyltransferase): sucB (NCTC13489_00242), pdhC_2 (NCTC13489_00896).
- L-Glutamate <=> L-Glutamyl-tRNA(Glu). tRNA(Glu) + L-Glutamate + ATP <=> L-Glutamyl-tRNA(Glu) + Diphosphate + AMP (R05578, EC 6.1.1.17). Catalysed by glutamyl-tRNA synthetase: gltX (NCTC13489_02687).
- L-Glutamyl-tRNA(Glu) <=> (S)-4-Amino-5-oxopentanoate. L-Glutamyl-tRNA(Glu) + NADPH + H+ <=> (S)-4-Amino-5-oxopentanoate + tRNA(Glu) + NADP+ (R04109, EC 1.2.1.70). Catalysed by glutamyl-tRNA reductase: hemA (NCTC13489_02117).
- (S)-4-Amino-5-oxopentanoate <=> 5-Aminolevulinate. 5-Aminolevulinate <=> (S)-4-Amino-5-oxopentanoate (R02272, EC 5.4.3.8). Catalysed by glutamate-1-semialdehyde 2,1-aminomutase: hemL (NCTC13489_02742).
- 5-Aminolevulinate <=> Porphobilinogen. 2 5-Aminolevulinate <=> Porphobilinogen + 2 H2O (R00036, EC 4.2.1.24). Catalysed by porphobilinogen synthase: hemB (NCTC13489_02858).
- Porphobilinogen <=> Hydroxymethylbilane. 4 Porphobilinogen + H2O <=> Hydroxymethylbilane + 4 Ammonia (R00084, EC 2.5.1.61). Catalysed by hydroxymethylbilane synthase: hemC (NCTC13489_02116).
- Isocitrate <=> Glyoxylate. Isocitrate <=> Succinate + Glyoxylate (R00479, EC 4.1.3.1). Catalysed by isocitrate/methylisocitrate lyase: aceA.
- 3-Phospho-D-glycerate <=> 3-Phosphonooxypyruvate. 3-Phospho-D-glycerate + NAD+ <=> 3-Phosphonooxypyruvate + NADH + H+ (R01513, EC 1.1.1.95). Catalysed by D-3-phosphoglycerate dehydrogenase / 2-oxoglutarate reductase: serA_1 (NCTC13489_00449), serA_2 (NCTC13489_02378), serA_3 (NCTC13489_02927).
- D-Ribose 5-phosphate <=> 5-Phospho-alpha-D-ribose 1-diphosphate. ATP + D-Ribose 5-phosphate <=> AMP + 5-Phospho-alpha-D-ribose 1-diphosphate (R01049, EC 2.7.6.1). Catalysed by ribose-phosphate pyrophosphokinase: prs (NCTC13489_02131).
- L-Serine <=> O-Acetyl-L-serine. L-Serine + Acetyl-CoA <=> O-Acetyl-L-serine + CoA (R00586, EC 2.3.1.30). Catalysed by serine O-acetyltransferase: cysE_2 (NCTC13489_01899), cysE_3 (NCTC13489_02731).
- Hydrogen sulfide + O-Acetyl-L-serine <=> Acetate + L-Cysteine. O-Acetyl-L-serine + Hydrogen sulfide <=> L-Cysteine + Acetate (R00897, EC 2.5.1.47). Catalysed by cysteine synthase: cysK (NCTC13489_02730).
- L-Serine <=> 5,10-Methylenetetrahydromethanopterin. L-Serine + 5,6,7,8-Tetrahydromethanopterin <=> 5,10-Methylenetetrahydromethanopterin + Glycine + H2O (R09099, EC 2.1.2.1). Catalysed by glycine hydroxymethyltransferase: glyA2.
- 2-Phospho-D-glycerate <=> 3-Phospho-D-glycerate (R01518, EC 5.4.2.12). Catalysed by 2,3-bisphosphoglycerate-independent phosphoglycerate mutase: gpmI (NCTC13489_00761).
- alpha-D-Glucose 6-phosphate <=> beta-D-Fructose 6-phosphate (R02740, EC 5.3.1.9). Catalysed by glucose-6-phosphate isomerase: pgi.
- Homogentisate <=> 4-Maleylacetoacetate. Homogentisate + Oxygen <=> 4-Maleylacetoacetate (R02519, EC 1.13.11.5). Catalysed by homogentisate 1,2-dioxygenase: NCTC13489_01429.
- L-Aspartate 4-semialdehyde <=> (2S,4S)-4-Hydroxy-2,3,4,5-tetrahydrodipicolinate. L-Aspartate 4-semialdehyde + Pyruvate <=> (2S,4S)-4-Hydroxy-2,3,4,5-tetrahydrodipicolinate + H2O (R10147, EC 4.3.3.7). Catalysed by 4-hydroxy-tetrahydrodipicolinate synthase: dapA (NCTC13489_02909).
- 3-Hydroxypimeloyl-CoA <=> 3-Oxopimeloyl-CoA. 3-Hydroxypimeloyl-CoA + NAD+ <=> 3-Oxopimeloyl-CoA + NADH + H+ (R05305, EC 1.1.1.35). Catalysed by 3-hydroxyacyl-CoA dehydrogenase: NCTC13489_00536.
- 3-Oxopimeloyl-CoA <=> Glutaryl-CoA. 3-Oxopimeloyl-CoA + CoA <=> Glutaryl-CoA + Acetyl-CoA (R05586, EC 2.3.1.16). Catalysed by acetyl-CoA acyltransferase: thlA_1.
- 5-Hydroxyisourate <=> 5-Hydroxy-2-oxo-4-ureido-2,5-dihydro-1H-imidazole-5-carboxylate. 5-Hydroxyisourate + H2O <=> 5-Hydroxy-2-oxo-4-ureido-2,5-dihydro-1H-imidazole-5-carboxylate (R06601, EC 3.5.2.17). Catalysed by 5-hydroxyisourate hydrolase: hiuH (NCTC13489_01190).
- Ammonia <=> L-Glutamine. ATP + L-Glutamate + Ammonia <=> ADP + Orthophosphate + L-Glutamine (R00253, EC 6.3.1.2). Catalysed by glutamine synthetase: glnA (NCTC13489_02124).
- 3'-Phosphoadenylyl sulfate <=> Adenylyl sulfate. 3'-Phosphoadenylyl sulfate + H2O <=> Adenylyl sulfate + Orthophosphate (R00508, EC 3.1.3.7). Catalysed by bifunctional oligoribonuclease and PAP phosphatase NrnA: nrnA (NCTC13489_02692).
- Thiosulfate <=> Sulfite. Thiosulfate + Cyanide ion <=> Sulfite + Thiocyanate (R01931, EC 2.8.1.1). Catalysed by thiosulfate/3-mercaptopyruvate sulfurtransferase: sseA (NCTC13489_01920); thiosulfate sulfurtransferase: pspE_1 (NCTC13489_00143), pspE_2 (NCTC13489_00886), pspE_3 (NCTC13489_02319), glpE (NCTC13489_02322).
- UDP-glucose <=> UDP-glucuronate. UDP-glucose + H2O + 2 NAD+ <=> UDP-glucuronate + 2 NADH + 2 H+ (R00286, EC 1.1.1.22). Catalysed by UDPglucose 6-dehydrogenase: ugd (NCTC13489_01588), tuaD_2 (NCTC13489_01874).
- Ethanol <=> Acetaldehyde. Ethanol + NADP+ <=> Acetaldehyde + NADPH + H+ (R00746, EC 1.1.1.2). Catalysed by alcohol dehydrogenase (NADP+): adhC2 (NCTC13489_02636).
- D-Fructose 1-phosphate <=> Glycerone phosphate. D-Fructose 1-phosphate <=> Glycerone phosphate + D-Glyceraldehyde (R02568, EC 4.1.2.13). Catalysed by fructose-bisphosphate aldolase, class II: fbaA.
- beta-D-Glucose <=> D-Glucono-1,5-lactone. beta-D-Glucose + NAD+ <=> D-Glucono-1,5-lactone + NADH + H+ (R01520, EC 1.1.1.47). Catalysed by glucose 1-dehydrogenase: NCTC13489_01043.
- beta-D-Glucose <=> D-Glucono-1,5-lactone. beta-D-Glucose + NADP+ <=> D-Glucono-1,5-lactone + NADPH + H+ (R01521, EC 1.1.1.47). Catalysed by glucose 1-dehydrogenase: NCTC13489_01043.
- beta-D-Glucose <=> beta-D-Glucose 6-phosphate. ATP + beta-D-Glucose <=> ADP + beta-D-Glucose 6-phosphate (R01600, EC 2.7.1.2). Catalysed by glucokinase: glk (NCTC13489_00884); glucokinase: glcK (NCTC13489_02249).
- alpha-D-Glucose <=> alpha-D-Glucose 6-phosphate. ATP + alpha-D-Glucose <=> ADP + alpha-D-Glucose 6-phosphate (R01786, EC 2.7.1.2). Catalysed by glucokinase: glk; glucokinase: glcK.
- D-Glucose 1-phosphate <=> alpha-D-Glucose 6-phosphate (R00959, EC 5.4.2.2). Catalysed by phosphoglucomutase: pgcA (NCTC13489_00840).
- Cholesterol <=> Cholest-4-en-3-one. Cholesterol + Oxygen <=> Cholest-4-en-3-one + Hydrogen peroxide (R01459, EC 1.1.3.6). Catalysed by cholesterol oxidase: choA (NCTC13489_01283).
- Pyridoxamine <=> Pyridoxal. Pyridoxamine + H2O + Oxygen <=> Pyridoxal + Ammonia + Hydrogen peroxide (R01710, EC 1.4.3.5). Catalysed by pyridoxamine 5'-phosphate oxidase: pdxH (NCTC13489_01154).
- Pyridoxine <=> Pyridoxal. Pyridoxine + Oxygen <=> Pyridoxal + Hydrogen peroxide (R01711, EC 1.4.3.5). Catalysed by pyridoxamine 5'-phosphate oxidase: pdxH.
- L-Threonine <=> Glycine. L-Threonine <=> Glycine + Acetaldehyde (R00751, EC 4.1.2.48). Catalysed by threonine aldolase: ltaE (NCTC13489_01964).
- L-Homoserine <=> L-Aspartate 4-semialdehyde. L-Homoserine + NAD+ <=> L-Aspartate 4-semialdehyde + NADH + H+ (R01773, EC 1.1.1.3). Catalysed by bifunctional aspartokinase / homoserine dehydrogenase 1: thrA_1.
- L-Homoserine <=> L-Aspartate 4-semialdehyde. L-Homoserine + NADP+ <=> L-Aspartate 4-semialdehyde + NADPH + H+ (R01775, EC 1.1.1.3). Catalysed by bifunctional aspartokinase / homoserine dehydrogenase 1: thrA_1.
- L-Homoserine <=> O-Succinyl-L-homoserine. Succinyl-CoA + L-Homoserine <=> CoA + O-Succinyl-L-homoserine (R01777, EC 2.3.1.46). Catalysed by homoserine O-acetyltransferase/O-succinyltransferase: metX (NCTC13489_01715).
- LL-2,6-Diaminoheptanedioate <=> meso-2,6-Diaminoheptanedioate (R02735, EC 5.1.1.7). Catalysed by diaminopimelate epimerase: dapF (NCTC13489_00132).
- meso-2,6-Diaminoheptanedioate <=> L-Lysine. meso-2,6-Diaminoheptanedioate <=> L-Lysine + CO2 (R00451, EC 4.1.1.20). Catalysed by diaminopimelate decarboxylase: lysA (NCTC13489_02309).
- D-Allose 6-phosphate <=> D-Allulose 6-phosphate (R09030, EC 5.3.1.6). Catalysed by ribose 5-phosphate isomerase B: rpiB_1, rpiB_2.
- 3-Hydroxy-3-(4-methylpent-3-en-1-yl)glutaryl-CoA <=> 7-Methyl-3-oxo-6-octenoyl-CoA. 3-Hydroxy-3-(4-methylpent-3-en-1-yl)glutaryl-CoA <=> 7-Methyl-3-oxo-6-octenoyl-CoA + Acetate (R08090, EC 4.1.3.4). Catalysed by hydroxymethylglutaryl-CoA lyase: yngG (NCTC13489_02331).
- 7-Methyl-3-oxo-6-octenoyl-CoA <=> 5-Methylhex-4-enoyl-CoA + Acetyl-CoA. 7-Methyl-3-oxo-6-octenoyl-CoA + CoA <=> 5-Methylhex-4-enoyl-CoA + Acetyl-CoA (R08091, EC 2.3.1.16). Catalysed by acetyl-CoA acyltransferase: thlA_1.
- 5-Methyl-3-oxo-4-hexenoyl-CoA <=> 3-Methylcrotonyl-CoA. 5-Methyl-3-oxo-4-hexenoyl-CoA + CoA <=> 3-Methylcrotonyl-CoA + Acetyl-CoA (R08095, EC 2.3.1.16). Catalysed by acetyl-CoA acyltransferase: thlA_1.
- O-Phospho-L-serine <=> 3-Phosphonooxypyruvate. O-Phospho-L-serine + 2-Oxoglutarate <=> 3-Phosphonooxypyruvate + L-Glutamate (R04173, EC 2.6.1.52). Catalysed by phosphoserine aminotransferase: serC (NCTC13489_00450).
- 2,3,4,5-Tetrahydrodipicolinate <=> (2S,4S)-4-Hydroxy-2,3,4,5-tetrahydrodipicolinate. 2,3,4,5-Tetrahydrodipicolinate + NAD+ + H2O <=> (2S,4S)-4-Hydroxy-2,3,4,5-tetrahydrodipicolinate + NADH + H+ (R04198, EC 1.17.1.8). Catalysed by 4-hydroxy-tetrahydrodipicolinate reductase: dapB (NCTC13489_00223).
- 2,3,4,5-Tetrahydrodipicolinate <=> (2S,4S)-4-Hydroxy-2,3,4,5-tetrahydrodipicolinate. 2,3,4,5-Tetrahydrodipicolinate + NADP+ + H2O <=> (2S,4S)-4-Hydroxy-2,3,4,5-tetrahydrodipicolinate + NADPH + H+ (R04199, EC 1.17.1.8). Catalysed by 4-hydroxy-tetrahydrodipicolinate reductase: dapB.
- 2,3,4,5-Tetrahydrodipicolinate <=> N-Succinyl-2-L-amino-6-oxoheptanedioate. Succinyl-CoA + 2,3,4,5-Tetrahydrodipicolinate + H2O <=> CoA + N-Succinyl-2-L-amino-6-oxoheptanedioate (R04365, EC 2.3.1.117). Catalysed by 2,3,4,5-tetrahydropyridine-2,6-dicarboxylate N-succinyltransferase: dapD (NCTC13489_00298).
- N-Succinyl-LL-2,6-diaminoheptanedioate <=> N-Succinyl-2-L-amino-6-oxoheptanedioate. N-Succinyl-LL-2,6-diaminoheptanedioate + 2-Oxoglutarate <=> N-Succinyl-2-L-amino-6-oxoheptanedioate + L-Glutamate (R04475, EC 2.6.1.17). Catalysed by acetylornithine/N-succinyldiaminopimelate aminotransferase: argD (NCTC13489_01162).
- Chloroacetaldehyde <=> Chloroacetic acid. Chloroacetaldehyde + NAD+ + H2O <=> Chloroacetic acid + NADH + H+ (R05286, EC 1.2.1.3). Catalysed by aldehyde dehydrogenase (NAD+): calB, aldA.
- trans-3-Chloroallyl aldehyde <=> trans-3-Chloroacrylic acid. trans-3-Chloroallyl aldehyde + H2O <=> trans-3-Chloroacrylic acid + 2 H+ (R05237, EC 1.2.1.3). Catalysed by aldehyde dehydrogenase (NAD+): calB, aldA.
- cis-3-Chloroallyl aldehyde <=> cis-3-Chloroacrylic acid. cis-3-Chloroallyl aldehyde + H2O <=> cis-3-Chloroacrylic acid + 2 H+ (R05238, EC 1.2.1.3). Catalysed by aldehyde dehydrogenase (NAD+): calB, aldA.
- Benzoylacetyl-CoA <=> Benzoyl-CoA. Benzoylacetyl-CoA + CoA <=> Benzoyl-CoA + Acetyl-CoA (R05506, EC 2.3.1.16). Catalysed by acetyl-CoA acyltransferase: thlA_1.
- Trimethylamine N-oxide <=> Trimethylamine. Trimethylamine + NADPH + H+ + Oxygen <=> Trimethylamine N-oxide + NADP+ + H2O (R05623, EC 1.14.13.148). Catalysed by trimethylamine monooxygenase: pamO (NCTC13489_02194).
- 3,24-Dioxocholest-4-en-26-oyl-CoA <=> 3-Oxochol-4-en-24-oyl-CoA. 3,24-Dioxocholest-4-en-26-oyl-CoA + CoA <=> 3-Oxochol-4-en-24-oyl-CoA + Propanoyl-CoA (R13467, EC 2.3.1.16). Catalysed by acetyl-CoA acyltransferase: thlA_1.
- 3,22-Dioxochol-4-en-24-oyl-CoA <=> 3-Oxopregnene-20-carboxyl-CoA. 3,22-Dioxochol-4-en-24-oyl-CoA + CoA <=> 3-Oxopregnene-20-carboxyl-CoA + Acetyl-CoA (R13471, EC 2.3.1.16). Catalysed by acetyl-CoA acyltransferase: thlA_1.
- 3-[(3aS,4S,5R,7aS)-5-Hydroxy-7a-methyl-1-oxooctahydro-1H-inden-4-yl]-3-oxopropanoyl-CoA <=> (3aS,4S,5R,7aS)-5-Hydroxy-7a-methyl-1-oxooctahydro-1H-indene-4-carboxyl-CoA + Acetyl-CoA. 3-[(3aS,4S,5R,7aS)-5-Hydroxy-7a-methyl-1-oxooctahydro-1H-inden-4-yl]-3-oxopropanoyl-CoA + CoA <=> (3aS,4S,5R,7aS)-5-Hydroxy-7a-methyl-1-oxooctahydro-1H-indene-4-carboxyl-CoA + Acetyl-CoA (R13479, EC 2.3.1.16). Catalysed by acetyl-CoA acyltransferase: thlA_1.
- 9-Carboxy-6-methyl-3,7-dioxononanoyl-CoA <=> 7-Carboxy-4-methyl-5-oxoheptanoyl-CoA. 9-Carboxy-6-methyl-3,7-dioxononanoyl-CoA + CoA <=> 7-Carboxy-4-methyl-5-oxoheptanoyl-CoA + Acetyl-CoA (R13483, EC 2.3.1.16). Catalysed by acetyl-CoA acyltransferase: thlA_1.

The pathway described above: Microbial metabolism in diverse environments - Kaistella antarctica
KEGG pathway cant01120
Class: Pathway map

## Modules complete in this genome
- Pentose phosphate pathway, oxidative phase, glucose-6P => ribulose-5P (M00006)
- Pentose phosphate pathway, non-oxidative phase, fructose-6P => ribose-5P (M00007)
- CAM (Crassulacean acid metabolism), dark (M00168)
